One subsystem of blankName (QuantitativeBiology/ai-hackathon-humangem), a genome-scale metabolic model of Homo sapiens: 16 reactions and 43 genes.

1. MAR00703, EC 1.2.1.2
   2 H+ + 2 NADPH + palmitoyl-CoA -> CoA + hexadecanol + 2 NADP+  (peroxisome)
   Genes: FAR2 or FAR1
   Evidence: PMID 15220348

2. MAR00706, EC 2.3.1.42
   1-palmitoyl-dihydroxyacetone-phosphate + hexadecanol -> GO3P + H+ + palmitate  (peroxisome)
   Genes: GNPAT
   Evidence: PMID 10215861, 10692424, 10415121

3. MAR00705, EC 2.3.1.42
   DHAP + palmitoyl-CoA -> 1-palmitoyl-dihydroxyacetone-phosphate + CoA  (peroxisome)
   Genes: GNPAT
   Evidence: PMID 10215861, 9536089, 11237722, 8186247

4. MAR00708, EC 2.3.1.42
   GO3P + H+ + NADPH -> 1-hexadecylglycerol-3-phosphate + NADP+  (cytosol)
   Genes: GNPAT
   Evidence: PMID 2335525

5. 1-Alkyl-2-acyl-sn-glycero-3-phosphate phosphohydrolase, EC 3.1.3.4
   2-acyl-1-alkyl-sn-glycero-3-phosphate + H2O -> 1-alkyl-2-acylglycerol + Pi  (cytosol)
   Genes: PLPP1 or LPIN2 or PLPPR2 or PLPPR4 or PLPPR3 or LPIN3 or LPIN1 or PLPP2 or PLPP5 or PLPP3 or PLPP4

6. MAR07600, EC 2.7.8.2
   1-alkyl-2-acylglycerol + CDP-choline -> 1-radyl-2-acyl-sn-glycero-3-phosphocholine + CMP + H+  (cytosol)
   Genes: CHPT1 or CEPT1

7. plasmanylcholine 2-acylhydrolase, EC 3.1.1.4
   1-radyl-2-acyl-sn-glycero-3-phosphocholine + H2O -> 1-organyl-2-lyso-sn-glycero-3-phosphocholine + H+ + fatty acid pool  (cytosol)
   Genes: PLA2G10 or PLA2G3 or PLA2G4C or PLA2G4A or PLA2G2D or PLA2G12A or PLA2G5 or PLA2G2F or PLA2G4D or PLB1 or PLA2G4F or PLA2G1B or PLAAT3 or PLA2G6 or PLA2G4E or PLA2G2A or PLA2G2E or PLA2G4B

8. Acyl-CoA:1-alkyl-sn-glycero-3-phosphocholine O-acyltransferase, EC 2.3.1.23
   1-organyl-2-lyso-sn-glycero-3-phosphocholine + acyl-CoA pool -> 1-radyl-2-acyl-sn-glycero-3-phosphocholine + CoA  (cytosol)
   Genes: LPCAT2 or LPCAT3 or LPCAT1 or LPCAT4

9. MAR07604, EC 2.7.8.1
   1-alkenyl-2-acylglycerol + CDP-ethanolamine <-> CMP + H+ + O-1-alk-1-enyl-2-acyl-sn-glycero-3-phosphoethanolamine  (cytosol)
   Genes: CEPT1 or SELENOI

10. plasmenylethanolamine 2-acylhydrolase, EC 3.1.1.4
   H2O + O-1-alk-1-enyl-2-acyl-sn-glycero-3-phosphoethanolamine -> 1-(1-alkenyl)-sn-glycero-3-phosphoethanolamine + H+ + fatty acid pool  (cytosol)
   Genes: PLA2G10 or PLA2G3 or PLA2G4C or PLA2G4A or PLA2G2D or PLA2G12A or PLA2G5 or PLA2G2F or PLA2G4D or PLB1 or PLA2G4F or PLA2G1B or PLAAT3 or PLA2G6 or PLA2G4E or PLA2G2A or PLA2G2E or PLA2G4B

11. Acyl-CoA:1-alkenylglycerophosphoethanolamine O-acyltransferase, EC 2.3.1.23
   1-(1-alkenyl)-sn-glycero-3-phosphoethanolamine + acyl-CoA pool -> CoA + O-1-alk-1-enyl-2-acyl-sn-glycero-3-phosphoethanolamine  (cytosol)
   Genes: LPCAT2 or LPCAT3 or LPCAT1 or LPCAT4

12. MAR07605, EC 3.1.4.4
   H2O + O-1-alk-1-enyl-2-acyl-sn-glycero-3-phosphoethanolamine -> 2-acyl-1-(1-alkenyl)-sn-glycero-3-phosphate + ethanolamine + H+  (cytosol)
   Genes: PLD1 or PLD2

13. Lysoplasmalogen ethanolamine phosphohydrolase, EC 3.1.4.38
   1-(1-alkenyl)-sn-glycero-3-phosphoethanolamine + H2O -> 1-(1-alkenyl)-sn-glycerol + ethanolamine-phosphate + H+  (cytosol)
   Genes: ENPP6

14. 1-(1-Alkenyl)-sn-glycero-3-phosphoethanolamine ethanolaminehydrolase, EC 3.1.4.39
   1-(1-alkenyl)-sn-glycero-3-phosphoethanolamine + H+ + H2O -> 1-(1-alkenyl)-sn-glycero-3-phosphate + ethanolamine  (cytosol)
   Genes: ENPP2

15. CDP-choline:1-alkyl-2-acetylglycerol cholinephosphotransferase, EC 2.7.8.2
   1-alkyl-2-acetyl-sn-glycerol + CDP-choline <-> 2-acetyl-1-alkyl-sn-glycero-3-phosphocholine + CMP + H+  (cytosol)
   Genes: CHPT1 or CEPT1

16. fatty acyl-CoA reduction
   2 H+ + 2 NADPH + acyl-CoA pool -> CoA + 2 NADP+ + Hydroxy Alkyl Chain  (peroxisome)
   Genes: FAR2 or FAR1

Genes: FAR2, FAR1, GNPAT, PLPP1, LPIN2, PLPPR2, PLPPR4, PLPPR3, LPIN3, LPIN1, PLPP2, PLPP5, PLPP3, PLPP4, CHPT1, CEPT1, LPCAT2, LPCAT3, LPCAT1, LPCAT4, PLA2G10, PLA2G3, PLA2G4C, PLA2G4A, PLA2G2D, PLA2G12A, PLA2G5, PLA2G2F, PLA2G4D, PLB1, PLA2G4F, PLA2G1B, PLAAT3, PLA2G6, PLA2G4E, PLA2G2A, PLA2G2E, PLA2G4B, SELENOI, PLD1, PLD2, ENPP6, ENPP2

Subsystem: Ether lipid metabolism